One subsystem of Mus musculus (SchroederLabWSU/ecMMU1868-TPS), a genome-scale metabolic model of Mus musculus: 9 reactions and 3 genes.

1. Cytochrome P450 2C9
   H+ + Limonene + NADPH + Oxygen → (-)-Trans-Carveol + H2O + NADP+  (cytoplasm)
   Genes: Cyp2c66
   MetaNetX MNXR102277

2. Cytochrome P450 2C9
   H+ + Limonene + NADPH + Oxygen → (-)-Trans-Carveol + H2O + NADP+  (cytoplasm)
   Genes: Cyp2c65
   MetaNetX MNXR102277

3. Cytochrome P450 2C9
   H+ + Limonene + NADPH + Oxygen → (-)-Trans-Carveol + H2O + NADP+  (cytoplasm)
   Genes: Cyp2c29
   MetaNetX MNXR102277

4. Cytochrome P450 2C9, EC 1.14.13.49
   H+ + Limonene + NADPH + Oxygen → H2O + NADP+ + Perillyl Alcohol  (cytoplasm)
   Genes: Cyp2c66
   Rhea 23432, 23433; KEGG R02470; MetaNetX MNXR102278

5. Cytochrome P450 2C9, EC 1.14.13.49
   H+ + Limonene + NADPH + Oxygen → H2O + NADP+ + Perillyl Alcohol  (cytoplasm)
   Genes: Cyp2c65
   Rhea 23432, 23433; KEGG R02470; MetaNetX MNXR102278

6. Cytochrome P450 2C9, EC 1.14.13.49
   H+ + Limonene + NADPH + Oxygen → H2O + NADP+ + Perillyl Alcohol  (cytoplasm)
   Genes: Cyp2c29
   Rhea 23432, 23433; KEGG R02470; MetaNetX MNXR102278

7. Cytochrome P450 2C9
   (+)-Alpha-Pinene + H+ + NADPH + Oxygen → Alpha-Pinene Oxide + H2O + NADP+  (cytoplasm)
   Genes: Cyp2c66
   MetaNetX MNXR102279

8. Cytochrome P450 2C9
   (+)-Alpha-Pinene + H+ + NADPH + Oxygen → Alpha-Pinene Oxide + H2O + NADP+  (cytoplasm)
   Genes: Cyp2c65
   MetaNetX MNXR102279

9. Cytochrome P450 2C9
   (+)-Alpha-Pinene + H+ + NADPH + Oxygen → Alpha-Pinene Oxide + H2O + NADP+  (cytoplasm)
   Genes: Cyp2c29
   MetaNetX MNXR102279

Genes: Cyp2c66, Cyp2c65, Cyp2c29

Subsystem: Limonene and pinene degradation